Terpenoid backbone biosynthesis in Clostridium jeddahtimonense CL 2
Subsystem of AGORA2 Clostridium jeddahtimonense CL 2, a genome-scale metabolic model of Clostridium jeddahtimonense CL 2, version 2.01. It holds 15 reactions and 11 genes.

- Dehydrosqualene + 3 Flavin adenine dinucleotide oxidized -> 4,4-Diaponeurosporene + 3 Flavin adenine dinucleotide reduced in the cytosol. Dehydrosqualene desaturase (EC 1.14.99.-) (EC 1.3.8.2), encoded by Clostridium_jeddahtimonense_CL_2.RAST.CDS.1717. MetaNetX MNXR28330.
- Glyceraldehyde 3-phosphate + proton + Pyruvate -> Carbon dioxide + 1-deoxy-D-xylulose 5-phosphate in the cytosol. 1-deoxy-D-xylulose 5-phosphate synthase (EC 4.1.3.37), encoded by Clostridium_jeddahtimonense_CL_2.RAST.CDS.2207 or Clostridium_jeddahtimonense_CL_2.RAST.CDS.2313. MetaNetX MNXR55306.
- 1-deoxy-D-xylulose 5-phosphate + proton + Nicotinamide adenine dinucleotide phosphate - reduced <-> 2-C-methyl-D-erythritol 4-phosphate + Nicotinamide adenine dinucleotide phosphate in the cytosol. 1-deoxy-D-xylulose reductoisomerase, reversible (EC 1.1.1.267), encoded by Clostridium_jeddahtimonense_CL_2.RAST.CDS.1625. MetaNetX MNXR1818.
- 2-C-methyl-D-erythritol 4-phosphate + CTP + proton -> 4-(cytidine 5-diphospho)-2-C-methyl-D-erythritol + Diphosphate in the cytosol. 2-C-methyl-D-erythritol 4-phosphate cytidylyltransferase (EC 2.7.7.60), encoded by Clostridium_jeddahtimonense_CL_2.RAST.CDS.294. MetaNetX MNXR69431.
- 4-(cytidine 5-diphospho)-2-C-methyl-D-erythritol + ATP -> 2-phospho-4-(cytidine 5-diphospho)-2-C-methyl-D-erythritol + ADP + proton in the cytosol. 4-(cytidine 5-diphospho)-2-C-methyl-D-erythritol kinase (EC 2.7.1.148), encoded by Clostridium_jeddahtimonense_CL_2.RAST.CDS.539. MetaNetX MNXR1102.
- 2-phospho-4-(cytidine 5-diphospho)-2-C-methyl-D-erythritol -> 2-C-methyl-D-erythritol 2,4-cyclodiphosphate + CMP in the cytosol. 2-C-methyl-D-erythritol 2,4-cyclodiphosphate synthase (EC 4.6.1.12), encoded by Clostridium_jeddahtimonense_CL_2.RAST.CDS.439. MetaNetX MNXR3474.
- 2-C-methyl-D-erythritol 2,4-cyclodiphosphate + Nicotinamide adenine dinucleotide - reduced -> 1-hydroxy-2-methyl-2-(E)-butenyl 4-diphosphate + Water + Nicotinamide adenine dinucleotide in the cytosol. 2C-methyl-D-erythritol 2,4 cyclodiphosphate dehydratase (EC 1.17.7.1), encoded by Clostridium_jeddahtimonense_CL_2.RAST.CDS.1627. MetaNetX MNXR55700.
- 1-hydroxy-2-methyl-2-(E)-butenyl 4-diphosphate + proton + Nicotinamide adenine dinucleotide - reduced -> Dimethylallyl diphosphate + Water + Nicotinamide adenine dinucleotide in the cytosol. 1-hydroxy-2-methyl-2-(E)-butenyl 4-diphosphate reductase (dmpp) (EC 1.17.1.2), encoded by Clostridium_jeddahtimonense_CL_2.RAST.CDS.2062. MetaNetX MNXR68731.
- 1-hydroxy-2-methyl-2-(E)-butenyl 4-diphosphate + proton + Nicotinamide adenine dinucleotide phosphate - reduced <-> Dimethylallyl diphosphate + Water + Nicotinamide adenine dinucleotide phosphate in the cytosol. 4-hydroxy-3-methylbut-2-enyl diphosphate reductase (NADP), reversible (EC 1.17.1.2), encoded by Clostridium_jeddahtimonense_CL_2.RAST.CDS.2062. MetaNetX MNXR71767.
- 1-hydroxy-2-methyl-2-(E)-butenyl 4-diphosphate + proton + Nicotinamide adenine dinucleotide - reduced -> Water + Isopentenyl diphosphate + Nicotinamide adenine dinucleotide in the cytosol. 1-hydroxy-2-methyl-2-(E)-butenyl 4-diphosphate reductase (ipdp) (EC 1.17.1.2), encoded by Clostridium_jeddahtimonense_CL_2.RAST.CDS.2062. MetaNetX MNXR55660.
- 2-trans,6-trans,10-trans-geranylgeranyl diphosphate(3-) + Isopentenyl diphosphate -> all-trans-Pentaprenyl diphosphate + Diphosphate in the cytosol. geranylgeranyltranstransferase (EC 2.5.1.81), encoded by Clostridium_jeddahtimonense_CL_2.RAST.CDS.3069 or Clostridium_jeddahtimonense_CL_2.RAST.CDS.527. MetaNetX MNXR71442.
- Isopentenyl diphosphate + all-trans-Pentaprenyl diphosphate -> all-trans-Hexaprenyl diphosphate + Diphosphate in the cytosol. trans-pentaprenyltranstransferase (EC 2.5.1.90), encoded by Clostridium_jeddahtimonense_CL_2.RAST.CDS.3069 or Clostridium_jeddahtimonense_CL_2.RAST.CDS.527. MetaNetX MNXR74519.
- all-trans-Hexaprenyl diphosphate + Isopentenyl diphosphate -> all-trans-Heptaprenyl diphosphate + Diphosphate in the cytosol. trans-hexaprenyltranstransferase (EC 2.5.1.30), encoded by (Clostridium_jeddahtimonense_CL_2.RAST.CDS.527 or Clostridium_jeddahtimonense_CL_2.RAST.CDS.3069) and unknown gene. MetaNetX MNXR69238.
- all-trans-Heptaprenyl diphosphate + Isopentenyl diphosphate -> all-trans-Octaprenyl diphosphate + Diphosphate in the cytosol. all-trans-Heptaprenyltransferase (EC 2.5.1.90), no gene assigned. MetaNetX MNXR74518.
- 1-hydroxy-2-methyl-2-(E)-butenyl 4-diphosphate + proton + Nicotinamide adenine dinucleotide phosphate - reduced -> Water + Isopentenyl diphosphate + Nicotinamide adenine dinucleotide phosphate in the cytosol. isopentenyl-diphosphateNAD(P)+ oxidoreductase (EC 1.17.1.2), encoded by Clostridium_jeddahtimonense_CL_2.RAST.CDS.2062. MetaNetX MNXR57060.

Genes: Clostridium_jeddahtimonense_CL_2.RAST.CDS.539, Clostridium_jeddahtimonense_CL_2.RAST.CDS.1717, Clostridium_jeddahtimonense_CL_2.RAST.CDS.2062, Clostridium_jeddahtimonense_CL_2.RAST.CDS.1625, Clostridium_jeddahtimonense_CL_2.RAST.CDS.2207, Clostridium_jeddahtimonense_CL_2.RAST.CDS.2313, Clostridium_jeddahtimonense_CL_2.RAST.CDS.3069, Clostridium_jeddahtimonense_CL_2.RAST.CDS.527, Clostridium_jeddahtimonense_CL_2.RAST.CDS.1627, Clostridium_jeddahtimonense_CL_2.RAST.CDS.439, Clostridium_jeddahtimonense_CL_2.RAST.CDS.294